Pyruvate metabolism in Lactobacillus taiwanensis
Subsystem of Lactobacillus taiwanensis strain 111o (Tjmoutinho/Lactobacillus), a genome-scale metabolic model of Lactobacillus taiwanensis. It holds 7 reactions and 9 genes.
The model file names no subsystems; reactions are grouped by the subsystem or pathway that their identifiers have in BiGG, VMH, KEGG or MetaCyc, so a group may be only a fragment of its pathway.

1. (R)-Lactate:ferricytochrome-c 2-oxidoreductase, EC 1.1.2.4
   2 Cytochrome c3+ + D-Lactate <-> Pyruvate + 2 H+ + 2 Cytochrome c2+  (cytosol)
   Genes: 508451_._17_._peg_._624

2. Pyruvate:oxygen 2-oxidoreductase (phosphorylating), EC 1.2.3.3
   O2 + Phosphate + Pyruvate + H+ -> CO2 + H2O2 + Acetylphosphate  (cytosol)
   Genes: 508451_._17_._peg_._684

3. (R)-Lactate:NAD+ oxidoreductase, EC 1.1.1.28
   NAD + D-Lactate <-> NADH + Pyruvate + H+  (cytosol)
   Genes: 508451_._17_._peg_._624 or 508451_._17_._peg_._624

4. (S)-Lactate:ferricytochrome-c 2-oxidoreductase, EC 1.1.2.3
   2 Cytochrome c3+ + L-Lactate <-> Pyruvate + 2 H+ + 2 Cytochrome c2+  (cytosol)
   Genes: 508451_._17_._peg_._1228 or 508451_._17_._peg_._2015 or 508451_._17_._peg_._363 or 508451_._17_._peg_._721

5. phosphate:oxaloacetate carboxy-lyase (adding phosphate;phosphoenolpyruvate-forming), EC 4.1.1.31
   Phosphate + Oxaloacetate + H+ <-> H2O + CO2 + Phosphoenolpyruvate  (cytosol)
   Genes: 508451_._17_._peg_._422

6. oxaloacetate carboxy-lyase (pyruvate-forming), EC 1.1.1.38, 1.1.1.40, 4.1.1.112
   Oxaloacetate + H+ -> CO2 + Pyruvate  (cytosol)
   Genes: 508451_._17_._peg_._1112

7. (S)-lactate acetaldehyde-lyase (formate-forming), EC 4.1.2.36
   L-Lactate <-> Formate + Acetaldehyde  (cytosol)
   Genes: 508451_._17_._peg_._1400